C5-Branched dibasic acid metabolism - Pseudomonas chlororaphis subsp. aurantiaca
KEGG pathway pcp00660
Organism: Pseudomonas chlororaphis subsp. aurantiaca (Prokaryotes > Bacteria > other Gammaproteobacteria > Pseudomonas)
The steps and any description are KEGG's general ones. This genome's genes are matched to them by orthology.
Class: Metabolism > Carbohydrate metabolism

Isoleucine biosynthesis, pyruvate => 2-oxobutanoate (module M00535, partly present):
Step 1: Pyruvate => (R)-2-Methylmalate. Reaction R07399. No gene is listed for this step.
Step 2: (R)-2-Methylmalate <=> 2-Methylmaleate. (R)-2-Methylmalate <=> 2-Methylmaleate + H2O (R03896, EC 4.2.1.35). Catalysed by 3-isopropylmalate/(R)-2-methylmalate dehydratase large subunit: JM49_20170; 3-isopropylmalate/(R)-2-methylmalate dehydratase small subunit: JM49_20165.
Step 3: 2-Methylmaleate <=> D-erythro-3-Methylmalate. 2-Methylmaleate + H2O <=> D-erythro-3-Methylmalate (R03898, EC 4.2.1.35). Catalysed by 3-isopropylmalate/(R)-2-methylmalate dehydratase large subunit: JM49_20170; 3-isopropylmalate/(R)-2-methylmalate dehydratase small subunit: JM49_20165.
Step 4: D-erythro-3-Methylmalate <=> 2-Oxobutanoate. 2-Oxobutanoate + CO2 + NADH + H+ <=> D-erythro-3-Methylmalate + NAD+ (R00994, EC 1.1.1.85). Catalysed by 3-isopropylmalate dehydrogenase: JM49_20160.

Further reactions:
Pyruvate => (S)-2-Acetolactate. (S)-2-Acetolactate + CO2 <=> 2 Pyruvate (R00226, EC 2.2.1.6). Catalysed by acetolactate synthase I/II/III large subunit: JM49_05120, JM49_07165; acetolactate synthase I/III small subunit: ilvH (JM49_05125).
Itaconate <=> Itaconyl-CoA. ATP + Itaconate + CoA <=> ADP + Orthophosphate + Itaconyl-CoA (R02404, EC 6.2.1.5). Catalysed by succinyl-CoA synthetase alpha subunit: JM49_21690; succinyl-CoA synthetase beta subunit: sucC (JM49_21695).
Itaconyl-CoA <=> Itaconate. Succinyl-CoA + Itaconate <=> Succinate + Itaconyl-CoA (R02407, EC 2.8.3.-). Catalysed by itaconate CoA-transferase: JM49_17710.
(3S)-Citramalyl-CoA <=> Pyruvate. (3S)-Citramalyl-CoA <=> Acetyl-CoA + Pyruvate (R00237, EC 4.1.3.25). Catalysed by (S)-citramalyl-CoA lyase: JM49_17705.
(3S)-Citramalyl-CoA <=> Itaconyl-CoA. (3S)-Citramalyl-CoA <=> Itaconyl-CoA + H2O (R02491, EC 4.2.1.56). Catalysed by itaconyl-CoA hydratase / mesaconyl-C4 CoA hydratase: JM49_17725.
(S)-2-Methylmalate <=> (3S)-Citramalyl-CoA. Succinyl-CoA + (S)-2-Methylmalate <=> Succinate + (3S)-Citramalyl-CoA (R03154, EC 2.8.3.22). Catalysed by itaconate CoA-transferase: JM49_17710.
